One subsystem of GCF_000311745_Av (hariszaf/metabolic_toy_model), a genome-scale metabolic model of an organism or community that the file does not name: 3 reactions and 4 genes.
The model file names no subsystems; reactions are grouped by the subsystem or pathway that their identifiers have in BiGG, VMH, KEGG or MetaCyc, so a group may be only a fragment of its pathway.

reaction | equation | compartment | EC | gene rule | PMID
N-acetyl-D-mannosamine kinase | N-Acetyl-D-mannosamine + ATP -> N-Acetyl-D-mannosamine 6-phosphate + ADP + H+ | cytosol | - | NZ_HE978531_1_256 | -
Ribokinase reversible | ATP + D-Ribose -> ADP + Alpha-D-Ribose 5-phosphate + H+ | cytosol | - | NZ_HE978533_1_139 | -
Tagatose-6-phosphate kinase | ATP + D-Tagatose 6-phosphate -> ADP + D-Tagatose 1,6-biphosphate + H+ | cytosol | - | NZ_HE978532_1_552 and NZ_HE978532_1_553 | -

Subsystem: Carbohydrate Metabolism